Cardiolipin Biosynthesis CL(i-14:0/i-16:0/i-21:0/i-17:0) (SMP0063236, PW064195)

Organism: Homo sapiens
Category: Disease

Reactions:
1. NADH + Dihydroxyacetone phosphate + Hydrogen Ion => NAD + Glycerol 3-phosphate; catalysed by Glycerol-3-phosphate dehydrogenase [NAD(+)], cytoplasmic (GPD1)
2. Isotetradecanoyl-CoA + Glycerol 3-phosphate => Coenzyme A + LPA(i-14:0/0:0); catalysed by Glycerol-3-phosphate acyltransferase 1, mitochondrial (GPAM)
3. LPA(i-14:0/0:0) + Isohexadecanoyl-CoA => Coenzyme A + PA(i-14:0/i-16:0); catalysed by 1-acyl-sn-glycerol-3-phosphate acyltransferase epsilon (AGPAT5)
4. Cytidine triphosphate + PA(i-14:0/i-16:0) => CDP-DG(i-14:0/i-16:0) + Pyrophosphate; catalysed by Phosphatidate cytidylyltransferase 2 (CDS2); EC 2.7.7.41
5. CDP-DG(i-14:0/i-16:0) + Glycerol 3-phosphate => Cytidine monophosphate + PGP(i-14:0/i-16:0); catalysed by CDP-diacylglycerol--glycerol-3-phosphate 3-phosphatidyltransferase, mitochondrial (PGS1); EC 2.7.8.5
6. Water + PGP(i-14:0/i-16:0) => PG(i-14:0/i-16:0) + Phosphate; catalysed by Phosphatidylglycerophosphatase and protein-tyrosine phosphatase 1 (PTPMT1)
7. PG(i-14:0/i-16:0) + CDP-DG(i-21:0/i-17:0) => Cytidine monophosphate + CL(i-14:0/i-16:0/i-21:0/i-17:0); catalysed by Cardiolipin synthase (CRLS1)

Linked pathways:
Glycolysis via Dihydroxyacetone phosphate

Proteins:
Phosphatidate cytidylyltransferase 2 (CDS2, O95674); Cardiolipin synthase (CRLS1, Q9UJA2); CDP-diacylglycerol--glycerol-3-phosphate 3-phosphatidyltransferase, mitochondrial (PGS1, Q32NB8); Glycerol-3-phosphate acyltransferase 1, mitochondrial (GPAM, Q9HCL2); Glycerol-3-phosphate dehydrogenase [NAD(+)], cytoplasmic (GPD1, P21695); Phosphatidylglycerophosphatase and protein-tyrosine phosphatase 1 (PTPMT1, Q8WUK0); 1-acyl-sn-glycerol-3-phosphate acyltransferase epsilon (AGPAT5, Q9NUQ2)

Metabolites:
CDP-DG(i-14:0/i-16:0); CDP-DG(i-21:0/i-17:0); CL(i-14:0/i-16:0/i-21:0/i-17:0); Coenzyme A; Cytidine monophosphate; Cytidine triphosphate; Dihydroxyacetone phosphate; Glycerol 3-phosphate; Hydrogen Ion; Isohexadecanoyl-CoA; Isotetradecanoyl-CoA; LPA(i-14:0/0:0); NAD; NADH; PA(i-14:0/i-16:0); PG(i-14:0/i-16:0); PGP(i-14:0/i-16:0); Phosphate; Pyrophosphate; Water

Description:
Cardiolipin (CL) is an important component of the inner mitochondrial membrane where it constitutes about 20% of the total lipid composition. It is essential for the optimal function of numerous enzymes that are involved in mitochondrial energy metabolism. (Wikipedia) Cardiolipin biosynthesis occurs mainly in the mitochondria, but there also exists an alternative synthesis route for CDP-diacylglycerol that takes place in the endoplasmic reticulum. This second route may supplement this pathway. All membrane-localized enzymes are coloured dark green in the image. First, dihydroxyacetone phosphate (or glycerone phosphate) from glycolysis is used by the cytosolic enzyme glycerol-3-phosphate dehydrogenase [NAD(+)] to synthesize sn-glycerol 3-phosphate. Second, the mitochondrial outer membrane enzyme glycerol-3-phosphate acyltransferase esterifies an acyl-group to the sn-1 position of sn-glycerol 3-phosphate to form 1-acyl-sn-glycerol 3-phosphate (lysophosphatidic acid or LPA). Third, the enzyme 1-acyl-sn-glycerol-3-phosphate acyltransferase converts LPA into phosphatidic acid (PA or 1,2-diacyl-sn-glycerol 3-phosphate) by esterifying an acyl-group to the sn-2 position of the glycerol backbone. PA is then transferred to the inner mitochondrial membrane to continue cardiolipin synthesis. Fourth, magnesium-dependent phosphatidate cytidylyltransferase catalyzes the conversion of PA into CDP-diacylglycerol. Fifth, CDP-diacylglycerol--glycerol-3-phosphate 3-phosphatidyltransferase synthesizes phosphatidylglycerophosphate (PGP). Sixth, phosphatidylglycerophosphatase and protein-tyrosine phosphatase dephosphorylates PGP to form phosphatidylglycerol (PG). Last, cardiolipin synthase catalyzes the synthesis of cardiolipin by transferring a phosphatidyl group from a second CDP-diacylglycerol to PG. It requires a divalent metal cation cofactor. Newly synthesized cardiolipins undergo remodeling, a process carried out by the enzyme tafazzin. A mutated tafazzin gene disrupts this post-synthetic remodeling and causes Barth syndrome (BTHS), an X-linked human disease (PMID: 16973164). BTHS patients seem to lack acyl specificity and consequently, many potential cardiolipin species can exist (PMID: 16226238).

References:
PMID 16678169, PMID 21173190, PMID 22409430, PMID 18238778, PMID 16460752, PMID 24549054, PMID 7772607, PMID 14702039, PMID 17974005